Cardiolipin Biosynthesis CL(18:0/18:0/18:1(9Z)/22:5(4Z,7Z,10Z,13Z,16Z)) (SMP0078244, PW079260)

Organism: Bos taurus
Category: Metabolite Pathway / Metabolic
Propagated by homology from SMP0028046

Description:
Cardiolipin (CL) is an important component of the inner mitochondrial membrane where it constitutes about 20% of the total lipid composition. It is essential for the optimal function of numerous enzymes that are involved in mitochondrial energy metabolism. (Wikipedia) Cardiolipin biosynthesis occurs mainly in the mitochondria, but there also exists an alternative synthesis route for CDP-diacylglycerol that takes place in the endoplasmic reticulum. This second route may supplement this pathway. All membrane-localized enzymes are coloured dark green in the image. First, dihydroxyacetone phosphate (or glycerone phosphate) from glycolysis is used by the cytosolic enzyme glycerol-3-phosphate dehydrogenase [NAD(+)] to synthesize sn-glycerol 3-phosphate. Second, the mitochondrial outer membrane enzyme glycerol-3-phosphate acyltransferase esterifies an acyl-group to the sn-1 position of sn-glycerol 3-phosphate to form 1-acyl-sn-glycerol 3-phosphate (lysophosphatidic acid or LPA). Third, the enzyme 1-acyl-sn-glycerol-3-phosphate acyltransferase converts LPA into phosphatidic acid (PA or 1,2-diacyl-sn-glycerol 3-phosphate) by esterifying an acyl-group to the sn-2 position of the glycerol backbone. PA is then transferred to the inner mitochondrial membrane to continue cardiolipin synthesis. Fourth, magnesium-dependent phosphatidate cytidylyltransferase catalyzes the conversion of PA into CDP-diacylglycerol. Fifth, CDP-diacylglycerol--glycerol-3-phosphate 3-phosphatidyltransferase synthesizes phosphatidylglycerophosphate (PGP). Sixth, phosphatidylglycerophosphatase and protein-tyrosine phosphatase dephosphorylates PGP to form phosphatidylglycerol (PG). Last, cardiolipin synthase catalyzes the synthesis of cardiolipin by transferring a phosphatidyl group from a second CDP-diacylglycerol to PG. It requires a divalent metal cation cofactor.

Reactions:
1. NADH + Dihydroxyacetone phosphate + Hydrogen Ion => NAD + Glycerol 3-phosphate; catalyst: Glycerol-3-phosphate dehydrogenase [NAD(+)], cytoplasmic (GPD1)
2. Stearoyl-CoA + Glycerol 3-phosphate => Coenzyme A + LPA(18:0/0:0); catalyst: Dihydroxyacetone phosphate acyltransferase (GNPAT)
3. Stearoyl-CoA + LPA(18:0/0:0) => Coenzyme A + PA(18:0/18:0); catalyst: 1-acyl-sn-glycerol-3-phosphate acyltransferase delta (AGPAT4)
4. Transport: PA(18:0/18:0) [Mitochondrial Outer Membrane] => PA(18:0/18:0) [Mitochondrial Inner Membrane]
5. Cytidine triphosphate + PA(18:0/18:0) => Pyrophosphate + CDP-DG(18:0/18:0); catalyst: Phosphatidate cytidylyltransferase 2 (CDS2); EC 2.7.7.41
6. CDP-DG(18:0/18:0) + Glycerol 3-phosphate => Cytidine monophosphate + PGP(18:0/18:0); catalyst: CDP-diacylglycerol--glycerol-3-phosphate 3-phosphatidyltransferase, mitochondrial (PGS1); EC 2.7.8.5
7. Water + PGP(18:0/18:0) => PG(18:0/18:0) + Phosphate; catalyst: Protein tyrosine phosphatase, mitochondrial 1 (PTPMT1)
8. PG(18:0/18:0) + CDP-DG(18:1(9Z)/22:5(4Z,7Z,10Z,13Z,16Z)) => Cytidine monophosphate + CL(18:0/18:0/18:1(9Z)/22:5(4Z,7Z,10Z,13Z,16Z)); catalyst: CRLS1 protein (CRLS1)

Linked pathways:
Glycolysis via Dihydroxyacetone phosphate

Proteins:
Glycerol-3-phosphate dehydrogenase [NAD(+)], cytoplasmic (GPD1, Q5EA88); Phosphatidate cytidylyltransferase 2 (CDS2, A0JNC1); Dihydroxyacetone phosphate acyltransferase (GNPAT, A4IF87); CDP-diacylglycerol--glycerol-3-phosphate 3-phosphatidyltransferase, mitochondrial (PGS1, Q2KJ28); CRLS1 protein (CRLS1, A5PJS7); Protein tyrosine phosphatase, mitochondrial 1 (PTPMT1, Q2NKZ7); 1-acyl-sn-glycerol-3-phosphate acyltransferase delta (AGPAT4, Q5E9R2)

Metabolites:
CDP-DG(18:0/18:0); CDP-DG(18:1(9Z)/22:5(4Z,7Z,10Z,13Z,16Z)); CL(18:0/18:0/18:1(9Z)/22:5(4Z,7Z,10Z,13Z,16Z)); Coenzyme A; Cytidine monophosphate; Cytidine triphosphate; Dihydroxyacetone phosphate; Glycerol 3-phosphate; Hydrogen Ion; LPA(18:0/0:0); NAD; NADH; PA(18:0/18:0); PG(18:0/18:0); PGP(18:0/18:0); Phosphate; Pyrophosphate; Stearoyl-CoA; Water

References:
PMID 22409430, PMID 16305752, PMID 19393038